Transport Outer Membrane Porin in an organism or community that the file does not name (part 2 of 2)
Subsystem of iDC1458 (SBGlab/introduccion_a_FLYCOP), a genome-scale metabolic model of an organism or community that the file does not name. It holds 256 reactions and 6 genes.

126. Glyceraldehyde transport via diffusion extracellular to periplasm
   D_Glyceraldehyde [extracellular space] ⇌ D_Glyceraldehyde [periplasm]
   Genes: ECW_m0355 or ECW_m1039 or ECW_m1509 or ECW_m2416

127. Glycine betaine transport via diffusion extracellular to periplasm
   Glycine_betaine [extracellular space] ⇌ Glycine_betaine [periplasm]
   Genes: ECW_m0355 or ECW_m1039 or ECW_m1509 or ECW_m2416

128. Glycerol 2 phosphate transport via diffusion extracellular to periplasm
   Glycerol 2 phosphate [extracellular space] ⇌ Glycerol 2 phosphate [periplasm]
   Genes: ECW_m0355 or ECW_m1039 or ECW_m1509 or ECW_m2416

129. Glycerol 3 phosphate transport via diffusion extracellular to periplasm
   Glycerol 3 phosphate [extracellular space] ⇌ Glycerol 3 phosphate [periplasm]
   Genes: ECW_m0355 or ECW_m1039 or ECW_m1509 or ECW_m2416

130. D glycerate transport via diffusion extracellular to periplasm
   R Glycerate [extracellular space] ⇌ R Glycerate [periplasm]
   Genes: ECW_m0355 or ECW_m1039 or ECW_m1509 or ECW_m2416

131. glycolate transport via diffusion extracellular to periplasm
   Glycolate [extracellular space] ⇌ Glycolate [periplasm]
   Genes: ECW_m0355 or ECW_m1039 or ECW_m1509 or ECW_m2416

132. glycerol transport via diffusion extracellular to periplasm
   Glycerol [extracellular space] ⇌ Glycerol [periplasm]
   Genes: ECW_m0355 or ECW_m1039 or ECW_m1509 or ECW_m2416

133. Glycine transport via diffusion extracellular to periplasm
   Glycine [extracellular space] ⇌ Glycine [periplasm]
   Genes: ECW_m0355 or ECW_m1039 or ECW_m1509 or ECW_m2416

134. GMP transport via diffusion extracellular to periplasm
   GMP [extracellular space] ⇌ GMP [periplasm]
   Genes: ECW_m0355 or ECW_m1039 or ECW_m1509 or ECW_m2416

135. guanosine transport via diffusion extracellular to periplasm
   Guanosine [extracellular space] ⇌ Guanosine [periplasm]
   Genes: ECW_m0355 or ECW_m1039 or ECW_m1509 or ECW_m2416

136. glutathione ox transport via diffusion extracellular to periplasm
   Oxidized_glutathione [extracellular space] ⇌ Oxidized_glutathione [periplasm]
   Genes: ECW_m0355 or ECW_m1039 or ECW_m1509 or ECW_m2416

137. glutathione transport via diffusion extracellular to periplasm
   Reduced_glutathione [extracellular space] ⇌ Reduced_glutathione [periplasm]
   Genes: ECW_m0355 or ECW_m1039 or ECW_m1509 or ECW_m2416

138. GTP transport via diffusion extracellular to periplasm
   GTP [extracellular space] ⇌ GTP [periplasm]
   Genes: ECW_m0355 or ECW_m1039 or ECW_m1509 or ECW_m2416

139. hydrogen peroxide transport via diffusion external
   Hydrogen_peroxide [extracellular space] ⇌ Hydrogen_peroxide [periplasm]
   Genes: ECW_m0355 or ECW_m1039 or ECW_m1509 or ECW_m2416

140. h2s transport via diffusion extracellular to periplasm
   Hydrogen_sulfide [extracellular space] ⇌ Hydrogen_sulfide [periplasm]
   Genes: ECW_m0355 or ECW_m1039 or ECW_m1509 or ECW_m2416

141. hydrogen transport via diffusion extracellular to periplasm
   H2 [extracellular space] ⇌ H2 [periplasm]
   Genes: ECW_m0355 or ECW_m1039 or ECW_m1509 or ECW_m2416

142. 3 hydroxycinnamic acid transport via diffusion extracellular to periplasm
   3 hydroxycinnamic acid [extracellular space] ⇌ 3 hydroxycinnamic acid [periplasm]
   Genes: ECW_m0355 or ECW_m1039 or ECW_m1509 or ECW_m2416

143. mercury Hg2 transport via diffusion extracellular to periplasm
   Hg2+ [extracellular space] ⇌ Hg2+ [periplasm]
   Genes: ECW_m0355 or ECW_m1039 or ECW_m1509 or ECW_m2416

144. L histidine transport via diffusion extracellular to periplasm
   L_Histidine [extracellular space] ⇌ L_Histidine [periplasm]
   Genes: ECW_m0355 or ECW_m1039 or ECW_m1509 or ECW_m2416

145. L homoserine transport via diffusion extracellular to periplasm
   L_Homoserine [extracellular space] ⇌ L_Homoserine [periplasm]
   Genes: ECW_m0355 or ECW_m1039 or ECW_m1509 or ECW_m2416

146. 3 3 hydroxyphenyl propionate transport via diffusion extracellular to periplasm
   3 3 hydroxy phenyl propionate [extracellular space] ⇌ 3 3 hydroxy phenyl propionate [periplasm]
   Genes: ECW_m0355 or ECW_m1039 or ECW_m1509 or ECW_m2416

147. proton transport via diffusion extracellular to periplasm
   H+ [extracellular space] ⇌ H+ [periplasm]
   Genes: ECW_m1039 or ECW_m1509 or ECW_m2416 or ECW_m0355

148. Hexanoate transport via diffusion extracellular to periplasm
   Hexanoate n C6 0 [extracellular space] ⇌ Hexanoate n C6 0 [periplasm]
   Genes: ECW_m0355 or ECW_m1039 or ECW_m1509 or ECW_m2416

149. Hypoxanthine transport via diffusion extracellular to periplasm
   Hypoxanthine [extracellular space] ⇌ Hypoxanthine [periplasm]
   Genes: ECW_m0355 or ECW_m1039 or ECW_m1509 or ECW_m2416

150. L idonate transport via diffusion extracellular to periplasm
   L_Idonate [extracellular space] ⇌ L_Idonate [periplasm]
   Genes: ECW_m0355 or ECW_m1039 or ECW_m1509 or ECW_m2416

151. L isoleucine transport via diffusion extracellular to periplasm
   L_Isoleucine [extracellular space] ⇌ L_Isoleucine [periplasm]
   Genes: ECW_m0355 or ECW_m1039 or ECW_m1509 or ECW_m2416

152. IMP transport via diffusion extracellular to periplasm
   IMP [extracellular space] ⇌ IMP [periplasm]
   Genes: ECW_m0355 or ECW_m1039 or ECW_m1509 or ECW_m2416

153. Indole transport via diffusion extracellular to periplasm
   Indole [extracellular space] ⇌ Indole [periplasm]
   Genes: ECW_m0355 or ECW_m1039 or ECW_m1509 or ECW_m2416

154. inositol transport via diffusion extracellular to periplasm
   myo_Inositol [extracellular space] ⇌ myo_Inositol [periplasm]
   Genes: ECW_m0355 or ECW_m1039 or ECW_m1509 or ECW_m2416

155. isethionate transport via diffusion extracellular to periplasm
   Isethionic_acid [extracellular space] ⇌ Isethionic_acid [periplasm]
   Genes: ECW_m0355 or ECW_m1039 or ECW_m1509 or ECW_m2416

156. potassium transport via diffusion extracellular to periplasm
   potassium [extracellular space] ⇌ potassium [periplasm]
   Genes: ECW_m0355 or ECW_m1039 or ECW_m1509 or ECW_m2416

157. L lactate transport via diffusion extracellular to periplasm
   L_Lactate [extracellular space] ⇌ L_Lactate [periplasm]
   Genes: ECW_m0355 or ECW_m1039 or ECW_m1509 or ECW_m2416

158. Lactose transport via diffusion extracellular to periplasm
   Lactose [extracellular space] ⇌ Lactose [periplasm]
   Genes: ECW_m0355 or ECW_m1039 or ECW_m1509 or ECW_m2416

159. L leucine transport via diffusion extracellular to periplasm
   L_Leucine [extracellular space] ⇌ L_Leucine [periplasm]
   Genes: ECW_m0355 or ECW_m1039 or ECW_m1509 or ECW_m2416

160. L lysine transport via diffusion extracellular to periplasm
   L_Lysine [extracellular space] ⇌ L_Lysine [periplasm]
   Genes: ECW_m0355 or ECW_m1039 or ECW_m1509 or ECW_m2416

161. L Lyxose transport via diffusion extracellular to periplasm
   L_Lyxose [extracellular space] ⇌ L_Lyxose [periplasm]
   Genes: ECW_m0355 or ECW_m1039 or ECW_m1509 or ECW_m2416

162. D Malate transport via diffusion extracellular to periplasm
   D_Malate [extracellular space] ⇌ D_Malate [periplasm]
   Genes: ECW_m1509 or ECW_m1039 or ECW_m2416 or ECW_m0355

163. Malate transport via diffusion extracellular to periplasm
   L_Malate [extracellular space] ⇌ L_Malate [periplasm]
   Genes: ECW_m0355 or ECW_m1039 or ECW_m1509 or ECW_m2416

164. Mannose 6 phosphate transport via diffusion extracellular to periplasm
   D Mannose 6 phosphate [extracellular space] ⇌ D Mannose 6 phosphate [periplasm]
   Genes: ECW_m0355 or ECW_m1039 or ECW_m1509 or ECW_m2416

165. 2 O alpha mannosyl D glycerate transport via diffusion extracellular to periplasm
   2 alpha D Mannosyl D glycerate [extracellular space] ⇌ 2 alpha D Mannosyl D glycerate [periplasm]
   Genes: ECW_m0355 or ECW_m1039 or ECW_m1509 or ECW_m2416

166. D mannose transport via diffusion extracellular to periplasm
   D_Mannose [extracellular space] ⇌ D_Mannose [periplasm]
   Genes: ECW_m0355 or ECW_m1039 or ECW_m1509 or ECW_m2416

167. melibiose transport via diffusion extracellular to periplasm
   Melibiose [extracellular space] ⇌ Melibiose [periplasm]
   Genes: ECW_m0355 or ECW_m1039 or ECW_m1509 or ECW_m2416

168. D methionine transport via diffusion extracellular to periplasm
   D_Methionine [extracellular space] ⇌ D_Methionine [periplasm]
   Genes: ECW_m1509 or ECW_m2416 or ECW_m0355 or ECW_m1039

169. L methionine S oxide diffusion extracellular
   ⇌ L Methionine Sulfoxide  (compartment S)
   Genes: ECW_m0355 or ECW_m1039 or ECW_m1509 or ECW_m2416

170. L methionine R oxide diffusion extracellular
   ⇌ L methionine R sulfoxide  (compartment R)
   Genes: ECW_m0355 or ECW_m1039 or ECW_m1509 or ECW_m2416

171. L methionine transport via diffusion extracellular to periplasm
   L_Methionine [extracellular space] ⇌ L_Methionine [periplasm]
   Genes: ECW_m0355 or ECW_m1039 or ECW_m1509 or ECW_m2416

172. magnesium Mg2 transport via diffusion extracellular to periplasm
   magnesium [extracellular space] ⇌ magnesium [periplasm]
   Genes: ECW_m0355 or ECW_m1039 or ECW_m1509 or ECW_m2416

173. S methyl L methionine transport via diffusion extracellular to periplasm
   S Methyl L methionine [extracellular space] ⇌ S Methyl L methionine [periplasm]
   Genes: ECW_m0355 or ECW_m1039 or ECW_m1509 or ECW_m2416

174. mannitol transport via diffusion extracellular to periplasm
   D_Mannitol [extracellular space] ⇌ D_Mannitol [periplasm]
   Genes: ECW_m0355 or ECW_m1039 or ECW_m1509 or ECW_m2416

175. Manganese Mn2 transport via diffusion extracellular to periplasm
   Mn2+ [extracellular space] ⇌ Mn2+ [periplasm]
   Genes: ECW_m0355 or ECW_m1039 or ECW_m1509 or ECW_m2416

176. molybdate transport via diffusion extracellular to periplasm
   Molybdate [extracellular space] ⇌ Molybdate [periplasm]
   Genes: ECW_m0355 or ECW_m1039 or ECW_m1509 or ECW_m2416

177. methanesulfonate transport via diffusion extracellular to periplasm
   methanesulfonate [extracellular space] ⇌ methanesulfonate [periplasm]
   Genes: ECW_m0355 or ECW_m1039 or ECW_m1509 or ECW_m2416

178. nitrious oxide transport via diffusion extracellular to periplasm
   Nitrous_oxide [extracellular space] ⇌ Nitrous_oxide [periplasm]
   Genes: ECW_m0355 or ECW_m1039 or ECW_m1509 or ECW_m2416

179. Nicotinic acid transport via diffusion extracellular to periplasm
   Nicotinate [extracellular space] ⇌ Nicotinate [periplasm]
   Genes: ECW_m0355 or ECW_m1039 or ECW_m1509 or ECW_m2416

180. sodium transport via diffusion extracellular to periplasm
   Sodium [extracellular space] ⇌ Sodium [periplasm]
   Genes: ECW_m0355 or ECW_m1039 or ECW_m1509 or ECW_m2416

181. ammonia transport via diffusion extracellular to periplasm
   Ammonium [extracellular space] ⇌ Ammonium [periplasm]
   Genes: ECW_m0355 or ECW_m1039 or ECW_m1509 or ECW_m2416

182. nickel transport via diffusion extracellular to periplasm
   nickel [extracellular space] ⇌ nickel [periplasm]
   Genes: ECW_m0355 or ECW_m1039 or ECW_m1509 or ECW_m2416

183. NMN transport via diffusion extracellular to periplasm
   NMN [extracellular space] ⇌ NMN [periplasm]
   Genes: ECW_m0355 or ECW_m1039 or ECW_m1509 or ECW_m2416

184. nitrite transport via diffusion extracellular to periplasm
   Nitrite [extracellular space] ⇌ Nitrite [periplasm]
   Genes: ECW_m0355 or ECW_m1039 or ECW_m1509 or ECW_m2416

185. nitrate transport via diffusion extracellular to periplasm
   Nitrate [extracellular space] ⇌ Nitrate [periplasm]
   Genes: ECW_m0355 or ECW_m1039 or ECW_m2416 or ECW_m1509

186. nitric oxide transport via diffusion extracellular to periplasm
   Nitric_oxide [extracellular space] ⇌ Nitric_oxide [periplasm]
   Genes: ECW_m0355 or ECW_m1039 or ECW_m1509 or ECW_m2416

187. superoxide anion transport via diffusion extracellular to periplasm
   Superoxide_anion [extracellular space] ⇌ Superoxide_anion [periplasm]
   Genes: ECW_m0355 or ECW_m1039 or ECW_m1509 or ECW_m2416

188. oxygen transport via diffusion extracellular to periplasm
   O2 [extracellular space] ⇌ O2 [periplasm]
   Genes: ECW_m0355 or ECW_m1039 or ECW_m1509 or ECW_m2416

189. Octanoate transport via diffusion extracellular to periplasm
   octanoate n C8 0 [extracellular space] ⇌ octanoate n C8 0 [periplasm]
   Genes: ECW_m0355 or ECW_m1039 or ECW_m1509 or ECW_m2416

190. ornithine transport via diffusion extracellular to periplasm
   Ornithine [extracellular space] ⇌ Ornithine [periplasm]
   Genes: ECW_m0355 or ECW_m1039 or ECW_m1509 or ECW_m2416

191. Orotate transport via diffusion extracellular to periplasm
   Orotate [extracellular space] ⇌ Orotate [periplasm]
   Genes: ECW_m1509 or ECW_m1039 or ECW_m0355 or ECW_m2416

192. phenethylacetaldehyde transport via diffusion extracellular to periplasm
   Phenylacetaldehyde [extracellular space] ⇌ Phenylacetaldehyde [periplasm]
   Genes: ECW_m0355 or ECW_m1039 or ECW_m1509 or ECW_m2416

193. phenethylamine transport via diffusion extracellular to periplasm
   Phenethylamine [extracellular space] ⇌ Phenethylamine [periplasm]
   Genes: ECW_m0355 or ECW_m1039 or ECW_m1509 or ECW_m2416

194. L phenylalanine transport via diffusion extracellular to periplasm
   L_Phenylalanine [extracellular space] ⇌ L_Phenylalanine [periplasm]
   Genes: ECW_m0355 or ECW_m1039 or ECW_m1509 or ECW_m2416

195. phosphate transport via diffusion extracellular to periplasm
   Phosphate [extracellular space] ⇌ Phosphate [periplasm]
   Genes: ECW_m0355 or ECW_m1039 or ECW_m1509 or ECW_m2416

196. Pantothenate transport via diffusion extracellular to periplasm
   R Pantothenate [extracellular space] ⇌ R Pantothenate [periplasm]
   Genes: ECW_m0355 or ECW_m1039 or ECW_m1509 or ECW_m2416

197. propanal transport via diffusion extracellular to periplasm
   Propanal [extracellular space] ⇌ Propanal [periplasm]
   Genes: ECW_m0355 or ECW_m1039 or ECW_m1509 or ECW_m2416

198. propionate transport via diffusion
   Propionate n C3 0 [extracellular space] ⇌ Propionate n C3 0 [periplasm]
   Genes: ECW_m1509 or ECW_m1039 or ECW_m2416 or ECW_m0355

199. 3 phenylpropionate transport via diffusion extracellular to periplasm
   Phenylpropanoate [extracellular space] ⇌ Phenylpropanoate [periplasm]
   Genes: ECW_m0355 or ECW_m1039 or ECW_m1509 or ECW_m2416

200. Phosphonate transport via diffusion extracellular to periplasm
   Phosphonate [extracellular space] ⇌ Phosphonate [periplasm]
   Genes: ECW_m0355 or ECW_m1039 or ECW_m1509 or ECW_m2416

201. L Prolinylglycine transport via diffusion extracellular to periplasm
   L_Prolinylglycine [extracellular space] ⇌ L_Prolinylglycine [periplasm]
   Genes: ECW_m0355 or ECW_m1039 or ECW_m1509 or ECW_m2416

202. L proline transport via diffusion extracellular to periplasm
   L_Proline [extracellular space] ⇌ L_Proline [periplasm]
   Genes: ECW_m0355 or ECW_m1039 or ECW_m1509 or ECW_m2416

203. psicoselysine transporter via diffusion extracellular
   psicoselysine [extracellular space] ⇌ psicoselysine [periplasm]
   Genes: ECW_m2416 or ECW_m1509 or ECW_m0355 or ECW_m1039

204. phospho L serine transport via diffusion extracellular to periplasm
   O Phospho L serine [extracellular space] ⇌ O Phospho L serine [periplasm]
   Genes: ECW_m0355 or ECW_m1039 or ECW_m1509 or ECW_m2416

205. putrescine transport via diffusion extracellular to periplasm
   Putrescine [extracellular space] ⇌ Putrescine [periplasm]
   Genes: ECW_m0355 or ECW_m1039 or ECW_m1509 or ECW_m2416

206. pyruvate transport via diffusion extracellular to periplasm
   Pyruvate [extracellular space] ⇌ Pyruvate [periplasm]
   Genes: ECW_m0355 or ECW_m1039 or ECW_m1509 or ECW_m2416

207. Ribose 5 phosphate transport via diffusion extracellular to periplasm
   alpha D Ribose 5 phosphate [extracellular space] ⇌ alpha D Ribose 5 phosphate [periplasm]
   Genes: ECW_m0355 or ECW_m1039 or ECW_m1509 or ECW_m2416

208. raffinose transport transport via diffusion extracellular to periplasm
   Raffinose [extracellular space] ⇌ Raffinose [periplasm]
   Genes: ECW_m0355 or ECW_m1039 or ECW_m1509 or ECW_m2416

209. ribose transport via diffusion extracellular to periplasm
   D_Ribose [extracellular space] ⇌ D_Ribose [periplasm]
   Genes: ECW_m0355 or ECW_m1039 or ECW_m1509 or ECW_m2416

210. L rhamnose transport via diffusion extracellular to periplasm
   L_Rhamnose [extracellular space] ⇌ L_Rhamnose [periplasm]
   Genes: ECW_m0355 or ECW_m1039 or ECW_m1509 or ECW_m2416

211. Salicin transport transport via diffusion extracellular to periplasm
   Salicin [extracellular space] ⇌ Salicin [periplasm]
   Genes: ECW_m0355 or ECW_m1039 or ECW_m1509 or ECW_m2416

212. Salicin transport via permease
   Salicin [periplasm] → Salicin [cytosol]
   Genes: ECW_m1663

213. D sorbitol transport via diffusion extracellular to periplasm
   D_Sorbitol [extracellular space] ⇌ D_Sorbitol [periplasm]
   Genes: ECW_m0355 or ECW_m1039 or ECW_m1509 or ECW_m2416

214. L serine transport via diffusion extracellular to periplasm
   L_Serine [extracellular space] ⇌ L_Serine [periplasm]
   Genes: ECW_m0355 or ECW_m1039 or ECW_m1509 or ECW_m2416

215. shikimate transport via diffusion extracellular to periplasm
   Shikimate [extracellular space] ⇌ Shikimate [periplasm]
   Genes: ECW_m0355 or ECW_m1039 or ECW_m1509 or ECW_m2416

216. SO2 transport via diffusion extracellular to periplasm
   sulfur_dioxide [extracellular space] ⇌ sulfur_dioxide [periplasm]
   Genes: ECW_m0355 or ECW_m1039 or ECW_m1509 or ECW_m2416

217. sulfite transport via diffusion extracellular to periplasm
   Sulfite [extracellular space] ⇌ Sulfite [periplasm]
   Genes: ECW_m1509 or ECW_m2416 or ECW_m0355 or ECW_m1039

218. sulfate transport via diffusion extracellular to periplasm
   Sulfate [extracellular space] ⇌ Sulfate [periplasm]
   Genes: ECW_m0355 or ECW_m1039 or ECW_m1509 or ECW_m2416

219. spermidine transport via diffusion extracellular to periplasm
   Spermidine [extracellular space] ⇌ Spermidine [periplasm]
   Genes: ECW_m0355 or ECW_m1039 or ECW_m1509 or ECW_m2416

220. succinate transport via diffusion extracellular to periplasm
   Succinate [extracellular space] ⇌ Succinate [periplasm]
   Genes: ECW_m0355 or ECW_m1039 or ECW_m1509 or ECW_m2416

221. sucrose transport transport via diffusion extracellular to periplasm
   Sucrose [extracellular space] ⇌ Sucrose [periplasm]
   Genes: ECW_m0355 or ECW_m1039 or ECW_m1509 or ECW_m2416

222. sucrose transport via permease
   Sucrose [periplasm] → Sucrose [cytosol]
   Genes: ECW_m2594

223. sulfoaceate transport via diffusion extracellular to periplasm
   sulfoacetate [extracellular space] ⇌ sulfoacetate [periplasm]
   Genes: ECW_m0355 or ECW_m1039 or ECW_m1509 or ECW_m2416

224. Tartrate transport via diffusion extracellular to periplasm
   L_tartrate [extracellular space] ⇌ L_tartrate [periplasm]
   Genes: ECW_m0355 or ECW_m1039 or ECW_m1509 or ECW_m2416

225. taurine transport via diffusion extracellular to periplasm
   Taurine [extracellular space] ⇌ Taurine [periplasm]
   Genes: ECW_m0355 or ECW_m1039 or ECW_m1509 or ECW_m2416

226. Thiocyanate transport via diffusion extracellular to periplasm
   Thiocyanate [extracellular space] ⇌ Thiocyanate [periplasm]
   Genes: ECW_m0355 or ECW_m1039 or ECW_m1509 or ECW_m2416

227. thymidine transport via diffusion extracellular to periplasm
   Thymidine [extracellular space] ⇌ Thymidine [periplasm]
   Genes: ECW_m0355 or ECW_m1039 or ECW_m1509 or ECW_m2416

228. Thiamine transport via diffusion extracellular to periplasm
   Thiamin [extracellular space] ⇌ Thiamin [periplasm]
   Genes: ECW_m0355 or ECW_m1039 or ECW_m1509 or ECW_m2416

229. phospho L threonine transport via diffusion extracellular to periplasm
   L Threonine O 3 phosphate [extracellular space] ⇌ L Threonine O 3 phosphate [periplasm]
   Genes: ECW_m0355 or ECW_m1039 or ECW_m1509 or ECW_m2416

230. L threonine transport via diffusion extracellular to periplasm
   L_Threonine [extracellular space] ⇌ L_Threonine [periplasm]
   Genes: ECW_m0355 or ECW_m1039 or ECW_m1509 or ECW_m2416

231. thymine transport via diffusion extracellular to periplasm
   Thymine [extracellular space] ⇌ Thymine [periplasm]
   Genes: ECW_m1509 or ECW_m2416 or ECW_m0355 or ECW_m1039

232. Trimethylamine N oxide transport via diffusion extracellular to periplasm
   Trimethylamine N oxide [extracellular space] ⇌ Trimethylamine N oxide [periplasm]
   Genes: ECW_m0355 or ECW_m1039 or ECW_m1509 or ECW_m2416

233. Trimethylamine transport via diffusion extracellular to periplasm
   trimethylamine [extracellular space] ⇌ trimethylamine [periplasm]
   Genes: ECW_m0355 or ECW_m1039 or ECW_m1509 or ECW_m2416

234. trehalose transport via diffusion extracellular to periplasm
   Trehalose [extracellular space] ⇌ Trehalose [periplasm]
   Genes: ECW_m0355 or ECW_m1039 or ECW_m1509 or ECW_m2416

235. L tryptophan transport via diffusion extracellular to periplasm
   L_Tryptophan [extracellular space] ⇌ L_Tryptophan [periplasm]
   Genes: ECW_m0355 or ECW_m1039 or ECW_m1509 or ECW_m2416

236. thiosulfate transport via diffusion extracellular to periplasm
   Thiosulfate [extracellular space] ⇌ Thiosulfate [periplasm]
   Genes: ECW_m0355 or ECW_m1039 or ECW_m1509 or ECW_m2416

237. tungstate transport via diffusion extracellular to periplasm
   tungstate [extracellular space] ⇌ tungstate [periplasm]
   Genes: ECW_m2416 or ECW_m1509 or ECW_m0355 or ECW_m1039

238. tyramine transport via diffusion extracellular to periplasm
   Tyramine [extracellular space] ⇌ Tyramine [periplasm]
   Genes: ECW_m0355 or ECW_m1039 or ECW_m1509 or ECW_m2416

239. phopho L tyrosine transport via diffusion extracellular to periplasm
   Phosphotyrosine [extracellular space] ⇌ Phosphotyrosine [periplasm]
   Genes: ECW_m0355 or ECW_m1039 or ECW_m1509 or ECW_m2416

240. L tyrosine transport via diffusion extracellular to periplasm
   L_Tyrosine [extracellular space] ⇌ L_Tyrosine [periplasm]
   Genes: ECW_m0355 or ECW_m1039 or ECW_m1509 or ECW_m2416

241. UDP N acetyl D glucosamine transport via diffusion extracellular to periplasm
   UDP N acetyl D glucosamine [extracellular space] ⇌ UDP N acetyl D glucosamine [periplasm]
   Genes: ECW_m0355 or ECW_m1039 or ECW_m1509 or ECW_m2416

242. UDP N acetyl D galactosamine transport via diffusion extracellular to periplasm
   UDP N acetyl D galactosamine [extracellular space] ⇌ UDP N acetyl D galactosamine [periplasm]
   Genes: ECW_m0355 or ECW_m1039 or ECW_m1509 or ECW_m2416

243. UDPgalactose transport via diffusion extracellular to periplasm
   UDPgalactose [extracellular space] ⇌ UDPgalactose [periplasm]
   Genes: ECW_m0355 or ECW_m1039 or ECW_m1509 or ECW_m2416

244. UDP D glucuronate transport via diffusion extracellular to periplasm
   UDP D glucuronate [extracellular space] ⇌ UDP D glucuronate [periplasm]
   Genes: ECW_m0355 or ECW_m1039 or ECW_m1509 or ECW_m2416

245. UDPglucose transport via diffusion extracellular to periplasm
   UDPglucose [extracellular space] ⇌ UDPglucose [periplasm]
   Genes: ECW_m0355 or ECW_m1039 or ECW_m1509 or ECW_m2416

246. UMP transport via diffusion extracellular to periplasm
   UMP [extracellular space] ⇌ UMP [periplasm]
   Genes: ECW_m1039 or ECW_m1509 or ECW_m2416 or ECW_m0355

247. uracil transport via diffusion extracellular to periplasm
   Uracil [extracellular space] ⇌ Uracil [periplasm]
   Genes: ECW_m0355 or ECW_m1039 or ECW_m1509 or ECW_m2416

248. Urea transport via diffusion extracellular to periplasm
   Urea [extracellular space] ⇌ Urea [periplasm]
   Genes: ECW_m0355 or ECW_m1039 or ECW_m1509 or ECW_m2416

249. L valine transport via diffusion extracellular to periplasm
   L_Valine [extracellular space] ⇌ L_Valine [periplasm]
   Genes: ECW_m0355 or ECW_m1039 or ECW_m1509 or ECW_m2416

250. xanthine transport via diffusion extracellular to periplasm
   Xanthine [extracellular space] ⇌ Xanthine [periplasm]
   Genes: ECW_m0355 or ECW_m1039 or ECW_m1509 or ECW_m2416

251. XMP transport via diffusion extracellular to periplasm
   Xanthosine 5' phosphate [extracellular space] ⇌ Xanthosine 5' phosphate [periplasm]
   Genes: ECW_m0355 or ECW_m1039 or ECW_m1509 or ECW_m2416

252. xanthosine transport via diffusion extracellular to periplasm
   Xanthosine [extracellular space] ⇌ Xanthosine [periplasm]
   Genes: ECW_m0355 or ECW_m1039 or ECW_m1509 or ECW_m2416

253. D xylose transport via diffusion extracellular to periplasm
   D_Xylose [extracellular space] ⇌ D_Xylose [periplasm]
   Genes: ECW_m0355 or ECW_m1039 or ECW_m1509 or ECW_m2416

254. L xylulose transport via diffusion extracellular to periplasm
   L_Xylulose [extracellular space] ⇌ L_Xylulose [periplasm]
   Genes: ECW_m0355 or ECW_m1039 or ECW_m1509 or ECW_m2416

255. zinc Zn2 transport via diffusion extracellular to periplasm
   Zinc [extracellular space] ⇌ Zinc [periplasm]
   Genes: ECW_m0355 or ECW_m1039 or ECW_m1509 or ECW_m2416

256. Ketovalerate transport via diffusion extracellular to periplasm
   3 Methyl 2 oxobutanoate [extracellular space] ⇌ 3 Methyl 2 oxobutanoate [periplasm]